glycogen degradation I in Bifidobacterium adolescentis ATCC 15703
Subsystem of Generated by homology with MetaCyc database (JunGeng/Microbiota-D3), a genome-scale metabolic model of Bifidobacterium adolescentis ATCC 15703. It holds 3 reactions and 3 genes.

1. glucokinase;alpha-D-glucopyranose 6-kinase;ATP:D-glucose 6-phosphotransferase;hexokinase, EC 2.7.1.1, 2.7.1.2
   ATP + D-Glucose → ADP + D-glucose-6-phosphate + H+  (system)
   Genes: BAD_RS05815
   Rhea 17825; KEGG R01786, R00299

2. phosphoglucomutase;alpha-phosphoglucomutase, EC 5.4.2.2
   alpha-D-glucopyranose 1-phosphate ⇌ D-glucose-6-phosphate  (system)
   Genes: pgm
   Rhea 23539; KEGG R00959

3. amylomaltase;maltotriose alpha-1,4-glucanotransferase;maltotriose 4-alpha-glucanotransferase;maltotriose alpha-1,4-D-glucanotransferase, EC 2.4.1.25
   D-Glucose + maltotetraose ⇌ Maltose + maltotriose  (system)
   Genes: malQ or malQ

Genes: BAD_RS05815, malQ, pgm